Peptide metabolism in Escherichia coli FDA507
Subsystem of AGORA2 Escherichia coli FDA507, a genome-scale metabolic model of Escherichia coli FDA507, version 2.01. It holds 18 reactions and 11 genes.

- L-alanyl-L-aspartate + H2O ⇌ L-alanine + L-aspartate in the cytosol. Hydrolysis of L-alanyl-L-aspartate (EC 3.4.11.23), encoded by (WP_001018194.1 or BD37_RS24015) or BD37_RS00680 or BD37_RS09940 or BD37_RS19910 or BD37_RS23530 or (BD37_RS28900 or BD37_RS28895) or (BD37_RS09305 or WP_000133587.1) or (BD37_RS28895 or BD37_RS00445 or BD37_RS28900).
- L-alanyl-L-glutamine + H2O ⇌ L-alanine + L-glutamine in the cytosol. Hydrolysis of L-alanyl-L-glutamine (EC 3.4.11.23), encoded by (BD37_RS24015 or WP_001018194.1) or BD37_RS00680 or BD37_RS09940 or BD37_RS19910 or BD37_RS23530 or (BD37_RS28900 or BD37_RS28895) or (WP_000133587.1 or BD37_RS09305) or (BD37_RS28895 or BD37_RS28900 or BD37_RS00445).
- L-alanyl-L-glutamate + H2O ⇌ L-alanine + L-glutamate in the cytosol. Hydrolysis of L-alanyl-L-glutamate (EC 3.4.11.23), encoded by (WP_001018194.1 or BD37_RS24015) or BD37_RS00680 or BD37_RS09940 or BD37_RS19910 or BD37_RS23530 or (BD37_RS28900 or BD37_RS28895) or (BD37_RS09305 or WP_000133587.1) or (BD37_RS28900 or BD37_RS00445 or BD37_RS28895).
- L-alanylglycine + H2O ⇌ L-alanine + Glycine in the cytosol. Hydrolysis of L-alanylglycine (EC 3.4.11.23), encoded by (WP_001018194.1 or BD37_RS24015) or BD37_RS00680 or BD37_RS09940 or BD37_RS19910 or BD37_RS23530 or (BD37_RS28900 or BD37_RS28895) or (BD37_RS09305 or WP_000133587.1) or (BD37_RS28895 or BD37_RS00445 or BD37_RS28900).
- L-alanyl-L-histidine + H2O ⇌ L-alanine + L-histidine in the cytosol. Hydrolysis of L-alanyl-L-histidine (EC 3.4.11.23), encoded by (WP_001018194.1 or BD37_RS24015) or BD37_RS00680 or BD37_RS09940 or BD37_RS19910 or BD37_RS23530 or (BD37_RS28895 or BD37_RS28900) or (BD37_RS09305 or WP_000133587.1) or (BD37_RS00445 or BD37_RS28900 or BD37_RS28895).
- L-alanyl-L-leucine + H2O ⇌ L-alanine + L-leucine in the cytosol. Hydrolysis of L-alanyl-L-leucine (EC 3.4.11.23), encoded by (BD37_RS24015 or WP_001018194.1) or BD37_RS00680 or BD37_RS09940 or BD37_RS19910 or BD37_RS23530 or (BD37_RS28895 or BD37_RS28900) or (BD37_RS09305 or WP_000133587.1) or (BD37_RS00445 or BD37_RS28900 or BD37_RS28895).
- L-alanyl-L-threonine + H2O ⇌ L-alanine + L-threonine in the cytosol. Hydrolysis of L-alanyl-L-threonine (EC 3.4.11.23), encoded by (BD37_RS24015 or WP_001018194.1) or BD37_RS00680 or BD37_RS09940 or BD37_RS19910 or BD37_RS23530 or (BD37_RS28895 or BD37_RS28900) or (WP_000133587.1 or BD37_RS09305) or (BD37_RS28900 or BD37_RS00445 or BD37_RS28895).
- H2O + L-methionyl-L-alanine ⇌ L-alanine + L-methionine in the cytosol. Hydrolysis of L-methionyl-L-alanine (EC 3.4.11.23), encoded by (WP_001018194.1 or BD37_RS24015) or BD37_RS00680 or BD37_RS09940 or BD37_RS19910 or BD37_RS23530 or (BD37_RS28895 or BD37_RS28900) or (BD37_RS09305 or WP_000133587.1) or (BD37_RS28900 or BD37_RS00445 or BD37_RS28895).
- Glycyl-L-methionine + H2O ⇌ Glycine + L-methionine in the cytosol. Hydrolysis of Glycyl-L-methionine (EC 3.4.11.23), encoded by (WP_001018194.1 or BD37_RS24015) or BD37_RS00680 or BD37_RS09940 or BD37_RS19910 or BD37_RS23530 or (BD37_RS28900 or BD37_RS28895) or (BD37_RS09305 or WP_000133587.1) or (BD37_RS00445 or BD37_RS28900 or BD37_RS28895).
- Glycyl-L-asparagine + H2O ⇌ L-asparagine + Glycine in the cytosol. Hydrolysis of Glycyl-L-asparagine (EC 3.4.11.23), encoded by (BD37_RS24015 or WP_001018194.1) or BD37_RS00680 or BD37_RS09940 or BD37_RS19910 or BD37_RS23530 or (BD37_RS28895 or BD37_RS28900) or (BD37_RS09305 or WP_000133587.1) or (BD37_RS28900 or BD37_RS00445 or BD37_RS28895).
- Glycyl-L-aspartate + H2O ⇌ L-aspartate + Glycine in the cytosol. Hydrolysis of Glycyl-L-aspartate (EC 3.4.11.23), encoded by (WP_001018194.1 or BD37_RS24015) or BD37_RS00680 or BD37_RS09940 or BD37_RS19910 or BD37_RS23530 or (BD37_RS28895 or BD37_RS28900) or (BD37_RS09305 or WP_000133587.1) or (BD37_RS28900 or BD37_RS00445 or BD37_RS28895).
- Glycyl-L-glutamine + H2O ⇌ L-glutamine + Glycine in the cytosol. Hydrolysis of Glycyl-L-glutamine (EC 3.4.11.23), encoded by (WP_001018194.1 or BD37_RS24015) or BD37_RS00680 or BD37_RS09940 or BD37_RS19910 or BD37_RS23530 or (BD37_RS28895 or BD37_RS28900) or (WP_000133587.1 or BD37_RS09305) or (BD37_RS00445 or BD37_RS28900 or BD37_RS28895).
- Glycyl-L-glutamate + H2O ⇌ L-glutamate + Glycine in the cytosol. Hydrolysis of Glycyl-L-glutamate (EC 3.4.11.23), encoded by (WP_001018194.1 or BD37_RS24015) or BD37_RS00680 or BD37_RS09940 or BD37_RS19910 or BD37_RS23530 or (BD37_RS28895 or BD37_RS28900) or (WP_000133587.1 or BD37_RS09305) or (BD37_RS28895 or BD37_RS28900 or BD37_RS00445).
- Glycylleucine + H2O ⇌ Glycine + L-leucine in the cytosol. Hydrolysis of Glycylleucine (EC 3.4.11.2), encoded by (BD37_RS24015 or WP_001018194.1) or BD37_RS00680 or BD37_RS09940 or BD37_RS19910 or BD37_RS23530 or (BD37_RS28895 or BD37_RS28900) or (BD37_RS09305 or WP_000133587.1) or (BD37_RS28895 or BD37_RS00445 or BD37_RS28900).
- Glycylphenylalanine + H2O ⇌ Glycine + L-phenylalanine in the cytosol. Hydrolysis of Glycylphenylalanine (EC 3.4.11.2), encoded by (WP_001018194.1 or BD37_RS24015) or BD37_RS00680 or BD37_RS09940 or BD37_RS19910 or BD37_RS23530 or (BD37_RS28900 or BD37_RS28895) or (WP_000133587.1 or BD37_RS09305) or (BD37_RS28900 or BD37_RS00445 or BD37_RS28895).
- Glycylproline + H2O ⇌ Glycine + L-proline in the cytosol. Hydrolysis of Prolylglycine (EC 3.4.13.18), encoded by (WP_001018194.1 or BD37_RS24015) or BD37_RS00680 or BD37_RS09940 or BD37_RS19910 or BD37_RS23530 or (BD37_RS28900 or BD37_RS28895) or (BD37_RS09305 or WP_000133587.1) or (BD37_RS28895 or BD37_RS28900 or BD37_RS00445).
- Glycyl-L-tyrosine + H2O ⇌ Glycine + L-tyrosine in the cytosol. Hydrolysis of Glycyl-L-tyrosine (EC 3.4.11.23), encoded by (WP_001018194.1 or BD37_RS24015) or BD37_RS00680 or BD37_RS09940 or BD37_RS19910 or BD37_RS23530 or (BD37_RS28900 or BD37_RS28895) or (BD37_RS09305 or WP_000133587.1) or (BD37_RS28895 or BD37_RS28900 or BD37_RS00445).
- Gly-Cys + H2O → L-cysteine + Glycine in the cytosol. Gly-Cys aminopeptidase, encoded by (WP_001018194.1 or BD37_RS24015) or BD37_RS00680 or BD37_RS09940 or BD37_RS19910 or BD37_RS23530 or (BD37_RS28900 or BD37_RS28895) or (WP_000133587.1 or BD37_RS09305) or (BD37_RS28895 or BD37_RS28900 or BD37_RS00445).

Genes: WP_001018194.1, BD37_RS24015, BD37_RS00680, BD37_RS09940, BD37_RS19910, BD37_RS23530, BD37_RS28900, BD37_RS28895, BD37_RS09305, WP_000133587.1, BD37_RS00445